One subsystem of CH13-bin.12 (IdunBurgos/Enrichment_cultures_GEM_analysis), a genome-scale metabolic model of an organism or community that the file does not name: 19 reactions and 20 genes.
The model file names no subsystems; reactions are grouped by the subsystem or pathway that their identifiers have in BiGG, VMH, KEGG or MetaCyc, so a group may be only a fragment of its pathway.

1. 3-deoxy-D-arabino-heptulosonate 7-phosphate synthetase, EC 2.5.1.54
   D-Erythrose 4-phosphate + H2O + Phosphoenolpyruvate => 2-Dehydro-3-deoxy-D-arabino-heptonate 7-phosphate + Phosphate  (cytosol)

2. 3-dehydroquinate synthase, EC 4.2.3.4
   2-Dehydro-3-deoxy-D-arabino-heptonate 7-phosphate => 3-Dehydroquinate + Phosphate  (cytosol)
   Genes: gene1565

3. 3-dehydroquinate dehydratase, irreversible, EC 4.2.1.10
   3-Dehydroquinate => 3-Dehydroshikimate + H2O  (cytosol)
   Genes: gene993

4. Shikimate dehydrogenase, EC 1.1.1.25, 1.1.1.282
   3-Dehydroshikimate + H+ + NADPH <=> NADP+ + Shikimate  (cytosol)
   Genes: gene1564

5. Shikimate kinase, EC 2.7.1.71
   ATP + Shikimate => ADP + H+ + Shikimate 5-phosphate  (cytosol)

6. 3-phosphoshikimate 1-carboxyvinyltransferase, EC 2.5.1.19
   Phosphoenolpyruvate + Shikimate 5-phosphate <=> 5-O-(1-Carboxyvinyl)-3-phosphoshikimate + Phosphate  (cytosol)
   Genes: gene2279 or gene771

7. Chorismate synthase, EC 4.2.3.5
   5-O-(1-Carboxyvinyl)-3-phosphoshikimate => Chorismate + Phosphate  (cytosol)
   Genes: gene39

8. Anthranilate synthase, EC 4.1.3.27
   Chorismate + L-Glutamine => Anthranilate + L-Glutamate + H+ + Pyruvate  (cytosol)
   Genes: gene1139 or gene1140 or gene1141

9. Anthranilate phosphoribosyltransferase, EC 2.4.2.18
   Anthranilate + 5-Phospho-alpha-D-ribose 1-diphosphate => Diphosphate + N-(5-Phospho-D-ribosyl)anthranilate  (cytosol)
   Genes: gene1140

10. Phosphoribosylanthranilate isomerase (irreversible), EC 5.3.1.24
   N-(5-Phospho-D-ribosyl)anthranilate => 1-(2-Carboxyphenylamino)-1-deoxy-D-ribulose 5-phosphate  (cytosol)
   Genes: gene1139

11. Indole-3-glycerol-phosphate synthase, EC 4.1.1.48
   1-(2-Carboxyphenylamino)-1-deoxy-D-ribulose 5-phosphate + H+ => C'-(3-Indolyl)-glycerol 3-phosphate + CO2 + H2O  (cytosol)
   Genes: gene1139

12. Tryptophan synthase (indoleglycerol phosphate), EC 4.2.1.20
   C'-(3-Indolyl)-glycerol 3-phosphate + L-Serine => Glyceraldehyde 3-phosphate + H2O + L-Tryptophan  (cytosol)
   Genes: gene1138 or gene120 or (gene1137 and gene1138) or (gene1137 and gene120) or (gene1138 and gene120)

13. Tryptophan synthase (indoleglycerol phosphate), EC 4.1.2.8, 4.2.1.20
   C'-(3-Indolyl)-glycerol 3-phosphate => Glyceraldehyde 3-phosphate + Indole  (cytosol)
   Genes: gene1137 or gene1138

14. Tryptophan synthase (indole), EC 4.2.1.122, 4.2.1.20
   Indole + L-Serine => H2O + L-Tryptophan  (cytosol)
   Genes: gene1138 or gene120

15. Phenylalanine transaminase, EC 2.6.1.1, 2.6.1.5, 2.6.1.57, 2.6.1.9
   2-Oxoglutarate + L-Phenylalanine <=> L-Glutamate + Phenylpyruvate  (cytosol)
   Genes: gene1003 or gene1186 or gene1238 or gene319 or gene492 or gene991

16. Tyrosine transaminase, EC 2.6.1.1, 2.6.1.5, 2.6.1.57, 2.6.1.9
   2-Oxoglutarate + L-Tyrosine <=> 3-(4-Hydroxyphenyl)pyruvate + L-Glutamate  (cytosol)
   Genes: gene1003 or gene1186 or gene1238 or gene319 or gene492 or gene991

17. Chorismate mutase, EC 5.4.99.5
   Chorismate => Prephenate  (cytosol)
   Genes: gene1145

18. Prephenate dehydrogenase, EC 1.3.1.12
   NAD+ + Prephenate => 3-(4-Hydroxyphenyl)pyruvate + CO2 + NADH  (cytosol)
   Genes: gene771 or gene772

19. Prephenate dehydratase, EC 4.2.1.51, 4.2.1.91
   H+ + Prephenate => CO2 + H2O + Phenylpyruvate  (cytosol)
   Genes: gene1145

Subsystem: Tyrosine, Tryptophan, and Phenylalanine Metabolism